# Cardiolipin Biosynthesis CL(a-13:0/i-20:0/i-21:0/a-21:0)[rac] (SMP0477757)

Organism: Homo sapiens
Category: Metabolite Pathway / Metabolic

## Reactions among these elements
1. Dihydroxyacetone phosphate + NADH => Glycerol 3-phosphate + NAD; catalysed by Glycerol-3-phosphate dehydrogenase [NAD(+)], cytoplasmic (GPD1)
2. Anteisotridecanoyl-CoA + Glycerol 3-phosphate => Coenzyme A + LysoPA(a-13:0/0:0); catalysed by Glycerol-3-phosphate acyltransferase (GPAM)
3. LysoPA(a-13:0/0:0) + Isoeicosanoyl-CoA => PA(a-13:0/i-20:0) + Coenzyme A; catalysed by 1-Acyl-sn-glycerol-3-phosphate acyltransferase epsilon (AGPAT5)
4. Cytidine triphosphate + PA(a-13:0/i-20:0) => Pyrophosphate + CDP-DG(a-13:0/i-20:0); catalysed by Phosphatidate cytidylyltransferase 2 (CDS2)
5. CDP-DG(a-13:0/i-20:0) + Glycerol 3-phosphate => PGP(a-13:0/i-20:0) + Cytidine monophosphate; catalysed by CDP-diacylglycerol--glycerol-3-phosphate 3-phosphatidyltransferase, mitochondrial (PGS1)

## Proteins
Glycerol-3-phosphate dehydrogenase [NAD(+)], cytoplasmic (GPD1, P21695); 1-Acyl-sn-glycerol-3-phosphate acyltransferase epsilon (AGPAT5, Q9NUQ2); Phosphatidate cytidylyltransferase 2 (CDS2, O95674); CDP-diacylglycerol--glycerol-3-phosphate 3-phosphatidyltransferase, mitochondrial (PGS1, Q32NB8); Phosphatidylglycerophosphatase and protein-tyrosine phosphatase 1 (PTPMT1, Q8WUK0); Cardiolipin synthase (CRLS1, Q9UJA2); Glycerol-3-phosphate acyltransferase

## Genes in the diagram
GPAM

## Metabolites
Anteisotridecanoyl-CoA; CDP-DG(a-13:0/i-20:0); CDP-DG(i-21:0/a-21:0); Coenzyme A; Cytidine monophosphate; Cytidine triphosphate; Dihydroxyacetone phosphate; Glycerol 3-phosphate; Hydrogen Ion; Isoeicosanoyl-CoA; LysoPA(a-13:0/0:0); NAD; NADH; PA(a-13:0/i-20:0); PG(16:0/16:0); PGP(a-13:0/i-20:0); Phosphate; Pyrophosphate; Water

## Description
Cardiolipin (CL) is an important component of the inner mitochondrial membrane where it constitutes about 20% of the total lipid composition. It is essential for the optimal function of numerous enzymes that are involved in mitochondrial energy metabolism (Wikipedia). Cardiolipin biosynthesis occurs mainly in the mitochondria, but there also exists an alternative synthesis route for CDP-diacylglycerol that takes place in the endoplasmic reticulum. This second route may supplement this pathway. All membrane-localized enzymes are coloured dark green in the image. First, dihydroxyacetone phosphate (or glycerone phosphate) from glycolysis is used by the cytosolic enzyme glycerol-3-phosphate dehydrogenase [NAD(+)] to synthesize sn-glycerol 3-phosphate. Second, the mitochondrial outer membrane enzyme glycerol-3-phosphate acyltransferase esterifies an acyl-group to the sn-1 position of sn-glycerol 3-phosphate to form 1-acyl-sn-glycerol 3-phosphate (lysophosphatidic acid or LPA). Third, the enzyme 1-acyl-sn-glycerol-3-phosphate acyltransferase converts LPA into phosphatidic acid (PA or 1,2-diacyl-sn-glycerol 3-phosphate) by esterifying an acyl-group to the sn-2 position of the glycerol backbone. PA is then transferred to the inner mitochondrial membrane to continue cardiolipin synthesis. Fourth, magnesium-dependent phosphatidate cytidylyltransferase catalyzes the conversion of PA into CDP-diacylglycerol. Fifth, CDP-diacylglycerol--glycerol-3-phosphate 3-phosphatidyltransferase synthesizes phosphatidylglycerophosphate (PGP). Sixth, phosphatidylglycerophosphatase and protein-tyrosine phosphatase dephosphorylates PGP to form phosphatidylglycerol (PG). Last, cardiolipin synthase catalyzes the synthesis of cardiolipin by transferring a phosphatidyl group from a second CDP-diacylglycerol to PG. It requires a divalent metal cation cofactor.

## References
PMID 16678169, PMID 21173190, PMID 22409430, PMID 24549054, PMID 7772607, PMID 14702039, PMID 17974005